A KEGG organism pathway
Organism: Bradyrhizobium sediminis (Prokaryotes > Bacteria > Alphaproteobacteria > Bradyrhizobium)
Projected from a reference pathway through KEGG orthologs, so not all of it need apply to this organism.
Only part of this genome's gene assignments is listed here. (part 2 of 6)

[Reaction sequence 9]
(2) Formamidopyrimidine nucleoside triphosphate <=> 2,5-Diaminopyrimidine nucleoside triphosphate. Formamidopyrimidine nucleoside triphosphate + H2O <=> 2,5-Diaminopyrimidine nucleoside triphosphate + Formate (R05046, EC 3.5.4.16). Catalysed by GTP cyclohydrolase IA: folE.
(3) 2,5-Diaminopyrimidine nucleoside triphosphate <=> 2,5-Diamino-6-(5'-triphosphoryl-3',4'-trihydroxy-2'-oxopentyl)-amino-4-oxopyrimidine (R05048, EC 3.5.4.16). Catalysed by GTP cyclohydrolase IA: folE.
(4) 2,5-Diamino-6-(5'-triphosphoryl-3',4'-trihydroxy-2'-oxopentyl)-amino-4-oxopyrimidine <=> 7,8-Dihydroneopterin 3'-triphosphate. 7,8-Dihydroneopterin 3'-triphosphate + H2O <=> 2,5-Diamino-6-(5'-triphosphoryl-3',4'-trihydroxy-2'-oxopentyl)-amino-4-oxopyrimidine (R04639, EC 3.5.4.16). Catalysed by GTP cyclohydrolase IA: folE.
(5) 7,8-Dihydroneopterin 3'-triphosphate <=> 6-Carboxy-5,6,7,8-tetrahydropterin. 7,8-Dihydroneopterin 3'-triphosphate + H2O <=> 6-Carboxy-5,6,7,8-tetrahydropterin + Acetaldehyde + Triphosphate (R09959, EC 4.1.2.50). Catalysed by 6-pyruvoyltetrahydropterin/6-carboxytetrahydropterin synthase: queD (KMZ68_24290).
(6) 6-Carboxy-5,6,7,8-tetrahydropterin <=> 7-Carboxy-7-carbaguanine. 6-Carboxy-5,6,7,8-tetrahydropterin <=> 7-Carboxy-7-carbaguanine + Ammonia (R10002, EC 4.3.99.3). Catalysed by 7-carboxy-7-deazaguanine synthase: queE (KMZ68_07595).
(7) 7-Carboxy-7-carbaguanine <=> 7-Cyano-7-carbaguanine. 2 ATP + Ammonia + 7-Carboxy-7-carbaguanine <=> 2 AMP + 2 Diphosphate + 7-Cyano-7-carbaguanine (R09978, EC 6.3.4.20). Catalysed by 7-cyano-7-deazaguanine synthase: queC (KMZ68_13645).
(8) 7-Cyano-7-carbaguanine <=> 7-Aminomethyl-7-carbaguanine. 7-Aminomethyl-7-carbaguanine + 2 NADP+ <=> 7-Cyano-7-carbaguanine + 2 NADPH + 2 H+ (R07605, EC 1.7.1.13). Catalysed by 7-cyano-7-deazaguanine reductase: queF (KMZ68_14675).

[Reaction sequence 10 (genes listed for only part of it)]
(1) 5-Phospho-alpha-D-ribose 1-diphosphate + L-Glutamine <=> 5-Phosphoribosylamine. Reaction R01072.
(2) 5-Phosphoribosylamine <=> 5'-Phosphoribosylglycinamide. ATP + 5-Phosphoribosylamine + Glycine <=> ADP + Orthophosphate + 5'-Phosphoribosylglycinamide (R04144, EC 6.3.4.13). Catalysed by phosphoribosylamine---glycine ligase: purD (KMZ68_22020).
(3) 5'-Phosphoribosylglycinamide <=> 5'-Phosphoribosyl-N-formylglycinamide. Reaction R04325 or R06974.
(4) 5'-Phosphoribosyl-N-formylglycinamide <=> 2-(Formamido)-N1-(5'-phosphoribosyl)acetamidine. ATP + 5'-Phosphoribosyl-N-formylglycinamide + L-Glutamine + H2O <=> ADP + Orthophosphate + 2-(Formamido)-N1-(5'-phosphoribosyl)acetamidine + L-Glutamate (R04463, EC 6.3.5.3). Catalysed by phosphoribosylformylglycinamidine synthase subunit PurS: purS (KMZ68_17850); phosphoribosylformylglycinamidine synthase subunit PurQ / glutaminase: purQ (KMZ68_17845); phosphoribosylformylglycinamidine synthase subunit PurL: purL (KMZ68_17795).
(5) 2-(Formamido)-N1-(5'-phosphoribosyl)acetamidine <=> Aminoimidazole ribotide. ATP + 2-(Formamido)-N1-(5'-phosphoribosyl)acetamidine <=> ADP + Orthophosphate + Aminoimidazole ribotide (R04208, EC 6.3.3.1). Catalysed by phosphoribosylformylglycinamidine cyclo-ligase: purM (KMZ68_12100).
(6) Aminoimidazole ribotide <=> 5-Carboxyamino-1-(5-phospho-D-ribosyl)imidazole. ATP + Aminoimidazole ribotide + HCO3- <=> ADP + Orthophosphate + 5-Carboxyamino-1-(5-phospho-D-ribosyl)imidazole (R07404, EC 6.3.4.18). Catalysed by 5-(carboxyamino)imidazole ribonucleotide synthase: KMZ68_05170.
(7) 5-Carboxyamino-1-(5-phospho-D-ribosyl)imidazole <=> 1-(5-Phospho-D-ribosyl)-5-amino-4-imidazolecarboxylate (R07405, EC 5.4.99.18). Catalysed by 5-(carboxyamino)imidazole ribonucleotide mutase: purE (KMZ68_05175).
(8) 1-(5-Phospho-D-ribosyl)-5-amino-4-imidazolecarboxylate <=> 1-(5'-Phosphoribosyl)-5-amino-4-(N-succinocarboxamide)-imidazole. Reaction R04591.
(9) 1-(5'-Phosphoribosyl)-5-amino-4-(N-succinocarboxamide)-imidazole <=> 1-(5'-Phosphoribosyl)-5-amino-4-imidazolecarboxamide. Reaction R04559.
(10) 1-(5'-Phosphoribosyl)-5-amino-4-imidazolecarboxamide <=> 1-(5'-Phosphoribosyl)-5-formamido-4-imidazolecarboxamide. 10-Formyltetrahydrofolate + 1-(5'-Phosphoribosyl)-5-amino-4-imidazolecarboxamide <=> Tetrahydrofolate + 1-(5'-Phosphoribosyl)-5-formamido-4-imidazolecarboxamide (R04560, EC 2.1.2.3). Catalysed by phosphoribosylaminoimidazolecarboxamide formyltransferase / IMP cyclohydrolase: purH (KMZ68_01230).
(11) 1-(5'-Phosphoribosyl)-5-formamido-4-imidazolecarboxamide <=> IMP. IMP + H2O <=> 1-(5'-Phosphoribosyl)-5-formamido-4-imidazolecarboxamide (R01127, EC 3.5.4.10). Catalysed by phosphoribosylaminoimidazolecarboxamide formyltransferase / IMP cyclohydrolase: purH.

[Reaction sequence 11 (genes listed for only part of it)]
(1) L-Leucine <=> 4-Methyl-2-oxopentanoate. L-Leucine + 2-Oxoglutarate <=> 4-Methyl-2-oxopentanoate + L-Glutamate (R01090, EC 2.6.1.42). Catalysed by branched-chain amino acid aminotransferase: KMZ68_21855.
(2) 4-Methyl-2-oxopentanoate + Enzyme N6-(lipoyl)lysine => [Dihydrolipoyllysine-residue (2-methylpropanoyl)transferase] S-(3-methylbutanoyl)dihydrolipoyllysine. 4-Methyl-2-oxopentanoate + Thiamin diphosphate <=> 3-Methyl-1-hydroxybutyl-ThPP + CO2 (R07601, EC 1.2.4.4). Catalysed by 2-oxoisovalerate dehydrogenase E1 component subunit alpha: pdhA (KMZ68_25865). Then: 3-Methyl-1-hydroxybutyl-ThPP + Enzyme N6-(lipoyl)lysine <=> [Dihydrolipoyllysine-residue (2-methylpropanoyl)transferase] S-(3-methylbutanoyl)dihydrolipoyllysine + Thiamin diphosphate (R07602, EC 1.2.4.4). Catalysed by 2-oxoisovalerate dehydrogenase E1 component subunit alpha: pdhA.
(3) [Dihydrolipoyllysine-residue (2-methylpropanoyl)transferase] S-(3-methylbutanoyl)dihydrolipoyllysine <=> 3-Methylbutanoyl-CoA + Enzyme N6-(dihydrolipoyl)lysine. 3-Methylbutanoyl-CoA + Enzyme N6-(dihydrolipoyl)lysine <=> CoA + [Dihydrolipoyllysine-residue (2-methylpropanoyl)transferase] S-(3-methylbutanoyl)dihydrolipoyllysine (R04097, EC 2.3.1.168). Catalysed by 2-oxoisovalerate dehydrogenase E2 component (dihydrolipoyl transacylase): KMZ68_25875.
(4) Enzyme N6-(dihydrolipoyl)lysine <=> Enzyme N6-(lipoyl)lysine. Reaction R07618 (KMZ68_01915, lpdA), as in step 6 of reaction sequence 4.
(5) From the product of step 3: 3-Methylbutanoyl-CoA <=> 3-Methylcrotonyl-CoA. 3-Methylbutanoyl-CoA + FAD <=> 3-Methylcrotonyl-CoA + FADH2 (R04095, EC 1.3.8.7). Catalysed by acyl-CoA dehydrogenase: KMZ68_24980.
(6) 3-Methylcrotonyl-CoA <=> 3-Methylglutaconyl-CoA. ATP + 3-Methylcrotonyl-CoA + HCO3- <=> ADP + Orthophosphate + 3-Methylglutaconyl-CoA (R04138, EC 6.4.1.4). Catalysed by 3-methylcrotonyl-CoA carboxylase alpha subunit: KMZ68_13325.
(7) 3-Methylglutaconyl-CoA <=> (S)-3-Hydroxy-3-methylglutaryl-CoA. Reaction R02085.
(8) (S)-3-Hydroxy-3-methylglutaryl-CoA <=> Acetoacetate. Reaction R01360.

[Reaction sequence 12]
(1) Acetyl-CoA + Oxaloacetate <=> Citrate. Reaction R00351 (gltA, KMZ68_25110, KMZ68_25115), as in step 1 of reaction sequence 4.
(2) Citrate <=> cis-Aconitate. Reaction R01325 (acnA), as in step 2 of reaction sequence 4.
(3) cis-Aconitate <=> Isocitrate. Reaction R01900 (acnA), as in step 2 of reaction sequence 4.
(4) Isocitrate <=> Glyoxylate. Isocitrate <=> Succinate + Glyoxylate (R00479, EC 4.1.3.1). Catalysed by isocitrate/methylisocitrate lyase: KMZ68_07460.
(5) Acetyl-CoA + Glyoxylate <=> (S)-Malate. (S)-Malate + CoA <=> Acetyl-CoA + H2O + Glyoxylate (R00472, EC 2.3.3.9). Catalysed by malate synthase: KMZ68_23255.
(6) (S)-Malate <=> Oxaloacetate. Reaction R00342 (mdh), as in step 10 of reaction sequence 4.

[Reaction sequence 13 (genes listed for only part of it)]
(1) D-Fructose 6-phosphate <=> D-Glucosamine 6-phosphate. L-Glutamine + D-Fructose 6-phosphate <=> L-Glutamate + D-Glucosamine 6-phosphate (R00768, EC 2.6.1.16). Catalysed by glutamine---fructose-6-phosphate transaminase (isomerizing): glmS (KMZ68_14100).
(2) D-Glucosamine 6-phosphate <=> alpha-D-Glucosamine 1-phosphate. Reaction R02060.
(3) alpha-D-Glucosamine 1-phosphate <=> N-Acetyl-alpha-D-glucosamine 1-phosphate. Acetyl-CoA + alpha-D-Glucosamine 1-phosphate <=> CoA + N-Acetyl-alpha-D-glucosamine 1-phosphate (R05332, EC 2.3.1.157). Catalysed by bifunctional UDP-N-acetylglucosamine pyrophosphorylase / glucosamine-1-phosphate N-acetyltransferase: glmU (KMZ68_14110).
(4) N-Acetyl-alpha-D-glucosamine 1-phosphate <=> UDP-N-acetyl-alpha-D-glucosamine. UTP + N-Acetyl-alpha-D-glucosamine 1-phosphate <=> Diphosphate + UDP-N-acetyl-alpha-D-glucosamine (R00416, EC 2.7.7.23). Catalysed by bifunctional UDP-N-acetylglucosamine pyrophosphorylase / glucosamine-1-phosphate N-acetyltransferase: glmU.
(5) UDP-N-acetyl-alpha-D-glucosamine <=> UDP-N-acetyl-3-(1-carboxyvinyl)-D-glucosamine. Phosphoenolpyruvate + UDP-N-acetyl-alpha-D-glucosamine <=> UDP-N-acetyl-3-(1-carboxyvinyl)-D-glucosamine + Orthophosphate (R00660, EC 2.5.1.7). Catalysed by UDP-N-acetylglucosamine 1-carboxyvinyltransferase: murA (KMZ68_00030), murA (KMZ68_04110).
(6) UDP-N-acetyl-3-(1-carboxyvinyl)-D-glucosamine <=> UDP-N-acetylmuramate. UDP-N-acetylmuramate + NAD+ <=> UDP-N-acetyl-3-(1-carboxyvinyl)-D-glucosamine + NADH + H+ (R03191, EC 1.3.1.98). Catalysed by UDP-N-acetylmuramate dehydrogenase: murB (KMZ68_20935). Alternatively: UDP-N-acetylmuramate + NADP+ <=> UDP-N-acetyl-3-(1-carboxyvinyl)-D-glucosamine + NADPH + H+ (R03192, EC 1.3.1.98). Catalysed by UDP-N-acetylmuramate dehydrogenase: murB.

[Reaction sequence 14]
(1) Pantothenate <=> D-4'-Phosphopantothenate. ATP + Pantothenate <=> ADP + D-4'-Phosphopantothenate (R03018, EC 2.7.1.33). Catalysed by type I pantothenate kinase: coaA (KMZ68_00860).
(2) D-4'-Phosphopantothenate <=> (R)-4'-Phosphopantothenoyl-L-cysteine. CTP + D-4'-Phosphopantothenate + L-Cysteine <=> CMP + Diphosphate + (R)-4'-Phosphopantothenoyl-L-cysteine (R04231, EC 6.3.2.5). Catalysed by phosphopantothenoylcysteine decarboxylase / phosphopantothenate---cysteine ligase: coaBC (KMZ68_00330).
(3) (R)-4'-Phosphopantothenoyl-L-cysteine <=> Pantetheine 4'-phosphate. (R)-4'-Phosphopantothenoyl-L-cysteine <=> Pantetheine 4'-phosphate + CO2 (R03269, EC 4.1.1.36). Catalysed by phosphopantothenoylcysteine decarboxylase / phosphopantothenate---cysteine ligase: coaBC.
(4) Pantetheine 4'-phosphate <=> Dephospho-CoA. ATP + Pantetheine 4'-phosphate <=> Diphosphate + Dephospho-CoA (R03035, EC 2.7.7.3). Catalysed by pantetheine-phosphate adenylyltransferase: coaD (KMZ68_14350).
(5) Dephospho-CoA <=> CoA. ATP + Dephospho-CoA <=> ADP + CoA (R00130, EC 2.7.1.24). Catalysed by dephospho-CoA kinase: coaE (KMZ68_00945).

[Reaction sequence 15 (genes listed for only part of it)]
(1) Phosphoenolpyruvate + D-Erythrose 4-phosphate <=> 2-Dehydro-3-deoxy-D-arabino-heptonate 7-phosphate. Reaction R01826.
(2) 2-Dehydro-3-deoxy-D-arabino-heptonate 7-phosphate <=> 3-Dehydroquinate. 2-Dehydro-3-deoxy-D-arabino-heptonate 7-phosphate <=> 3-Dehydroquinate + Orthophosphate (R03083, EC 4.2.3.4). Catalysed by 3-dehydroquinate synthase: aroB (KMZ68_25135).
(3) 3-Dehydroquinate <=> 3-Dehydroshikimate. 3-Dehydroquinate <=> 3-Dehydroshikimate + H2O (R03084, EC 4.2.1.10). Catalysed by 3-dehydroquinate dehydratase II: aroQ (KMZ68_12520), aroQ (KMZ68_25080).
(4) 3-Dehydroshikimate <=> Shikimate. Reaction R02413.
(5) Shikimate <=> Shikimate 3-phosphate. Reaction R02412.
(6) Shikimate 3-phosphate <=> 5-O-(1-Carboxyvinyl)-3-phosphoshikimate. Phosphoenolpyruvate + Shikimate 3-phosphate <=> Orthophosphate + 5-O-(1-Carboxyvinyl)-3-phosphoshikimate (R03460, EC 2.5.1.19). Catalysed by 3-phosphoshikimate 1-carboxyvinyltransferase: aroA (KMZ68_00445).
(7) 5-O-(1-Carboxyvinyl)-3-phosphoshikimate <=> Chorismate. 5-O-(1-Carboxyvinyl)-3-phosphoshikimate <=> Chorismate + Orthophosphate (R01714, EC 4.2.3.5). Catalysed by chorismate synthase: aroC (KMZ68_08270).

[Reaction sequence 16 (genes listed for only part of it)]
(1) L-Glutamate <=> N-Acetyl-L-glutamate. Acetyl-CoA + L-Glutamate <=> CoA + N-Acetyl-L-glutamate (R00259, EC 2.3.1.1). Catalysed by glutamate N-acetyltransferase / amino-acid N-acetyltransferase: argJ (KMZ68_25175).
(2) N-Acetyl-L-glutamate <=> N-Acetyl-L-glutamate 5-phosphate. ATP + N-Acetyl-L-glutamate <=> ADP + N-Acetyl-L-glutamate 5-phosphate (R02649, EC 2.7.2.8). Catalysed by acetylglutamate kinase: argB (KMZ68_24330).
(3) N-Acetyl-L-glutamate 5-phosphate <=> N-Acetyl-L-glutamate 5-semialdehyde. N-Acetyl-L-glutamate 5-semialdehyde + Orthophosphate + NADP+ <=> N-Acetyl-L-glutamate 5-phosphate + NADPH + H+ (R03443, EC 1.2.1.38). Catalysed by N-acetyl-gamma-glutamyl-phosphate reductase: argC (KMZ68_12790).
(4) N-Acetyl-L-glutamate 5-semialdehyde <=> N-Acetylornithine. Reaction R02283.
(5) N-Acetylornithine <=> L-Ornithine. N-Acetylornithine + L-Glutamate <=> L-Ornithine + N-Acetyl-L-glutamate (R02282, EC 2.3.1.35). Catalysed by glutamate N-acetyltransferase / amino-acid N-acetyltransferase: argJ.

[Reaction sequence 17]
(1) Glycine + Lipoylprotein <=> [Protein]-S8-aminomethyldihydrolipoyllysine + CO2 (R03425, EC 1.4.4.2). Catalysed by glycine cleavage system P protein (glycine dehydrogenase): gcvP (KMZ68_17965).
(2) [Protein]-S8-aminomethyldihydrolipoyllysine + Tetrahydrofolate <=> Dihydrolipoylprotein + 5,10-Methylenetetrahydrofolate + Ammonia (R04125, EC 2.1.2.10). Catalysed by glycine cleavage system T protein (aminomethyltransferase): gcvT (KMZ68_17955).
(3) Dihydrolipoylprotein <=> Lipoylprotein. Dihydrolipoylprotein + NAD+ <=> Lipoylprotein + NADH + H+ (R03815, EC 1.8.1.4). Catalysed by dihydrolipoyl dehydrogenase: KMZ68_01915, lpdA.
(4) From the substrate of step 2: Glycine + Tetrahydrofolate <=> Ammonia + 5,10-Methylenetetrahydrofolate. Glycine + Tetrahydrofolate + NAD+ <=> 5,10-Methylenetetrahydrofolate + Ammonia + CO2 + NADH + H+ (R01221, EC 1.4.1.27). Catalysed by glycine cleavage system P protein (glycine dehydrogenase): gcvP; dihydrolipoyl dehydrogenase: KMZ68_01915, lpdA; glycine cleavage system T protein (aminomethyltransferase): gcvT; glycine cleavage system H protein: gcvH (KMZ68_17960).

[Reaction sequence 18 (genes listed for only part of it)]
(1) Acetyl-CoA <=> Malonyl-CoA. ATP + Acetyl-CoA + HCO3- <=> ADP + Orthophosphate + Malonyl-CoA (R00742, EC 6.4.1.2). Catalysed by acetyl-CoA carboxylase, biotin carboxylase subunit: accC (KMZ68_12510); acetyl-CoA carboxylase carboxyl transferase subunit alpha: KMZ68_25155; acetyl-CoA carboxylase carboxyl transferase subunit beta: accD (KMZ68_00400); acetyl-CoA carboxylase biotin carboxyl carrier protein: accB (KMZ68_12515).
(2) Malonyl-CoA <=> Malonyl-[acyl-carrier protein]. Malonyl-CoA + Acyl-carrier protein <=> CoA + Malonyl-[acyl-carrier protein] (R01626, EC 2.3.1.39). Catalysed by [acyl-carrier-protein] S-malonyltransferase: fabD (KMZ68_11970).
(3) From the substrate of step 1: Acetyl-CoA <=> Acetyl-[acyl-carrier protein]. Reaction R01624.
(4) Acetyl-[acyl-carrier protein] + Malonyl-[acyl-carrier protein] <=> Acetoacetyl-[acp]. Reaction R04355 (fabB, KMZ68_10905, KMZ68_10910, fabF), as in step 1 of reaction sequence 1.
  Alternative to steps 3-4: Acetyl-CoA + Malonyl-[acyl-carrier protein] <=> Acetoacetyl-[acp]. Acetyl-CoA + Malonyl-[acyl-carrier protein] <=> Acetoacetyl-[acp] + CoA + CO2 (R10707, EC 2.3.1.180). Catalysed by 3-oxoacyl-[acyl-carrier-protein] synthase III: KMZ68_15425.

[Reaction sequence 19]
(1) Octanoyl-[acp] <=> [Lipoyl-carrier protein E2]-N6-octanoyl-L-lysine. Octanoyl-[acp] + Lipoyl-carrier protein E2 <=> [Lipoyl-carrier protein E2]-N6-octanoyl-L-lysine + Acyl-carrier protein (R12427, EC 2.3.1.181). Catalysed by lipoyl(octanoyl) transferase: lipB (KMZ68_16205).
(2) [Lipoyl-carrier protein E2]-N6-octanoyl-L-lysine <=> Enzyme N6-(dihydrolipoyl)lysine. [Lipoyl-carrier protein E2]-N6-octanoyl-L-lysine + [Fe-S] cluster scaffold protein carrying a [4Fe-4S]2+ cluster + 2 S-Adenosyl-L-methionine + 2 Reduced [2Fe-2S] ferredoxin + 8 H+ <=> Enzyme N6-(dihydrolipoyl)lysine + [Fe-S] cluster scaffold protein + 2 Hydrogen sulfide + 4 Fe2+ + 2 L-Methionine + 2 5'-Deoxyadenosine + 2 Oxidized [2Fe-2S] ferredoxin (R12423, EC 2.8.1.8). Catalysed by lipoyl synthase: lipA (KMZ68_13585).
(3) From the substrate of step 1: Octanoyl-[acp] <=> [Glycine cleavage system H]-N6-octanoyl-L-lysine. Octanoyl-[acp] + Glycine cleavage system H <=> [Glycine cleavage system H]-N6-octanoyl-L-lysine + Acyl-carrier protein (R12428, EC 2.3.1.181). Catalysed by lipoyl(octanoyl) transferase: lipB.
(4) [Glycine cleavage system H]-N6-octanoyl-L-lysine <=> Dihydrolipoylprotein. [Glycine cleavage system H]-N6-octanoyl-L-lysine + [Fe-S] cluster scaffold protein carrying a [4Fe-4S]2+ cluster + 2 S-Adenosyl-L-methionine + 2 Reduced [2Fe-2S] ferredoxin + 8 H+ <=> Dihydrolipoylprotein + [Fe-S] cluster scaffold protein + 2 Hydrogen sulfide + 4 Fe2+ + 2 L-Methionine + 2 5'-Deoxyadenosine + 2 Oxidized [2Fe-2S] ferredoxin (R12424, EC 2.8.1.8). Catalysed by lipoyl synthase: lipA.

[Reaction sequence 20]
(1) 3-Phospho-D-glycerate <=> 3-Phosphonooxypyruvate. 3-Phospho-D-glycerate + NAD+ <=> 3-Phosphonooxypyruvate + NADH + H+ (R01513, EC 1.1.1.95). Catalysed by D-3-phosphoglycerate dehydrogenase / 2-oxoglutarate reductase: KMZ68_09405, KMZ68_10380, KMZ68_13935, KMZ68_21330, serA (KMZ68_21410).
(2) 3-Phosphonooxypyruvate <=> O-Phospho-L-serine. O-Phospho-L-serine + 2-Oxoglutarate <=> 3-Phosphonooxypyruvate + L-Glutamate (R04173, EC 2.6.1.52). Catalysed by phosphoserine aminotransferase: KMZ68_21415.
(3) O-Phospho-L-serine <=> L-Serine. O-Phospho-L-serine + H2O <=> L-Serine + Orthophosphate (R00582, EC 3.1.3.3). Catalysed by phosphoserine phosphatase: serB (KMZ68_20625).

[Reaction sequence 21 (genes listed for only part of it)]
(1) Chorismate <=> Anthranilate. Reaction R00985 or R00986.
(2) Anthranilate <=> N-(5-Phospho-D-ribosyl)anthranilate. N-(5-Phospho-D-ribosyl)anthranilate + Diphosphate <=> Anthranilate + 5-Phospho-alpha-D-ribose 1-diphosphate (R01073, EC 2.4.2.18). Catalysed by anthranilate phosphoribosyltransferase: trpD (KMZ68_14730).
(3) N-(5-Phospho-D-ribosyl)anthranilate <=> 1-(2-Carboxyphenylamino)-1-deoxy-D-ribulose 5-phosphate. Reaction R03509.
(4) 1-(2-Carboxyphenylamino)-1-deoxy-D-ribulose 5-phosphate <=> Indoleglycerol phosphate. 1-(2-Carboxyphenylamino)-1-deoxy-D-ribulose 5-phosphate <=> Indoleglycerol phosphate + CO2 + H2O (R03508, EC 4.1.1.48). Catalysed by indole-3-glycerol phosphate synthase: trpC (KMZ68_14735).
(5) Indoleglycerol phosphate <=> L-Tryptophan. L-Serine + Indoleglycerol phosphate <=> L-Tryptophan + D-Glyceraldehyde 3-phosphate + H2O (R02722, EC 4.2.1.20). Catalysed by tryptophan synthase alpha chain: trpA (KMZ68_00405); tryptophan synthase beta chain: trpB (KMZ68_00410).

[Reaction sequence 22 (genes listed for only part of it)]
(1) Sedoheptulose 7-phosphate <=> D-glycero-beta-D-manno-Heptose 7-phosphate. Reaction R05645.
(2) D-glycero-beta-D-manno-Heptose 7-phosphate <=> D-glycero-beta-D-manno-Heptose 1,7-bisphosphate. ATP + D-glycero-beta-D-manno-Heptose 7-phosphate <=> ADP + D-glycero-beta-D-manno-Heptose 1,7-bisphosphate (R05646, EC 2.7.1.167). Catalysed by D-beta-D-heptose 7-phosphate kinase / D-beta-D-heptose 1-phosphate adenosyltransferase: rfaE1 (KMZ68_18695).
(3) D-glycero-beta-D-manno-Heptose 1,7-bisphosphate <=> D-glycero-beta-D-manno-Heptose 1-phosphate. Reaction R05647.
(4) D-glycero-beta-D-manno-Heptose 1-phosphate <=> ADP-D-glycero-beta-D-manno-heptose. ATP + D-glycero-beta-D-manno-Heptose 1-phosphate <=> Diphosphate + ADP-D-glycero-beta-D-manno-heptose (R05644, EC 2.7.7.70). Catalysed by D-beta-D-heptose 7-phosphate kinase / D-beta-D-heptose 1-phosphate adenosyltransferase: rfaE1.
(5) ADP-D-glycero-beta-D-manno-heptose <=> ADP-L-glycero-beta-D-manno-heptose (R05176, EC 5.1.3.20). Catalysed by ADP-L-glycero-D-manno-heptose 6-epimerase: rfaD (KMZ68_18700).

[Reaction sequence 23]
(1) Propanoyl-CoA <=> (S)-Methylmalonyl-CoA. ATP + Propanoyl-CoA + HCO3- <=> ADP + Orthophosphate + (S)-Methylmalonyl-CoA (R01859, EC 6.4.1.3). Catalysed by propionyl-CoA carboxylase alpha subunit: KMZ68_16225; propionyl-CoA carboxylase beta subunit: KMZ68_16455.
(2) (S)-Methylmalonyl-CoA <=> (R)-Methylmalonyl-CoA. (R)-Methylmalonyl-CoA <=> (S)-Methylmalonyl-CoA (R02765, EC 5.1.99.1). Catalysed by methylmalonyl-CoA/ethylmalonyl-CoA epimerase: mce (KMZ68_14975).
(3) (R)-Methylmalonyl-CoA <=> Succinyl-CoA (R00833, EC 5.4.99.2). Catalysed by methylmalonyl-CoA mutase: scpA (KMZ68_09995), KMZ68_10005.

[Reaction sequence 24]
(1) alpha-D-Glucose <=> alpha-D-Glucose 6-phosphate. Reaction R01786 (glk), as in step 1 of reaction sequence 6.
(2) alpha-D-Glucose 6-phosphate <=> D-Glucose 1-phosphate. D-Glucose 1-phosphate <=> alpha-D-Glucose 6-phosphate (R00959, EC 5.4.2.2). Catalysed by phosphoglucomutase: pgm (KMZ68_21670); phosphomannomutase / phosphoglucomutase: KMZ68_24425.
(3) D-Glucose 1-phosphate <=> UDP-glucose. UTP + D-Glucose 1-phosphate <=> Diphosphate + UDP-glucose (R00289, EC 2.7.7.9). Catalysed by UTP--glucose-1-phosphate uridylyltransferase: KMZ68_23095.

[Reaction sequence 25]
(1) Nitrate <=> Nitrite. Nitrite + Acceptor + H2O <=> Nitrate + Reduced acceptor (R00798, EC 1.7.99.-). Catalysed by nitrate reductase (cytochrome): napA (KMZ68_06945); nitrate reductase (cytochrome), electron transfer subunit: KMZ68_06940.
(2) Nitrite <=> Ammonia. Ammonia + 3 NAD+ + 2 H2O <=> Nitrite + 3 NADH + 3 H+ (R00787, EC 1.7.1.4). Catalysed by nitrite reductase [NAD(P)H] small subunit: nirD (KMZ68_07500); nitrite reductase [NAD(P)H] large subunit: nirB (KMZ68_07505), KMZ68_08940. Alternatively: Ammonia + 3 NADP+ + 2 H2O <=> Nitrite + 3 NADPH + 3 H+ (R00789, EC 1.7.1.4). Catalysed by nitrite reductase [NAD(P)H] small subunit: nirD; nitrite reductase [NAD(P)H] large subunit: nirB, KMZ68_08940.

[Reaction sequence 26 (genes listed for only part of it)]
(1) 3-Methyl-2-oxobutanoic acid + Acetyl-CoA <=> alpha-Isopropylmalate. alpha-Isopropylmalate + CoA <=> Acetyl-CoA + 3-Methyl-2-oxobutanoic acid + H2O (R01213, EC 2.3.3.13). Catalysed by 2-isopropylmalate synthase: cimA (KMZ68_10805), KMZ68_20480.
(2) alpha-Isopropylmalate => (2R,3S)-3-Isopropylmalate. alpha-Isopropylmalate <=> 2-Isopropylmaleate + H2O (R03968, EC 4.2.1.33). Catalysed by 3-isopropylmalate/(R)-2-methylmalate dehydratase large subunit: leuC (KMZ68_01715); 3-isopropylmalate/(R)-2-methylmalate dehydratase small subunit: leuD (KMZ68_01680). Then: (2R,3S)-3-Isopropylmalate <=> 2-Isopropylmaleate + H2O (R04001, EC 4.2.1.33). Catalysed by 3-isopropylmalate/(R)-2-methylmalate dehydratase large subunit: leuC; 3-isopropylmalate/(R)-2-methylmalate dehydratase small subunit: leuD.
(3) (2R,3S)-3-Isopropylmalate <=> 4-Methyl-2-oxopentanoate. Reaction R04426 then R01652.

[Reaction sequence 27]
(1) Pyruvate + Thiamin diphosphate => 2-(alpha-Hydroxyethyl)thiamine diphosphate. Pyruvate + Thiamin diphosphate <=> 2-(alpha-Hydroxyethyl)thiamine diphosphate + CO2 (R00014, EC 1.2.4.1, 2.2.1.6). Catalysed by pyruvate dehydrogenase E1 component subunit alpha: pdhA (KMZ68_07375), pdhA (KMZ68_14640); pyruvate dehydrogenase E1 component subunit beta: KMZ68_07380, KMZ68_14635; pyruvate dehydrogenase E1 component: KMZ68_09050; acetolactate synthase I/II/III large subunit: KMZ68_07135; acetolactate synthase I/III small subunit: ilvN.
(2) 2-(alpha-Hydroxyethyl)thiamine diphosphate + Enzyme N6-(lipoyl)lysine <=> [Dihydrolipoyllysine-residue acetyltransferase] S-acetyldihydrolipoyllysine + Thiamin diphosphate (R03270, EC 1.2.4.1). Catalysed by pyruvate dehydrogenase E1 component subunit alpha: pdhA; pyruvate dehydrogenase E1 component subunit beta: KMZ68_07380, KMZ68_14635; pyruvate dehydrogenase E1 component: KMZ68_09050.
(3) [Dihydrolipoyllysine-residue acetyltransferase] S-acetyldihydrolipoyllysine => Acetyl-CoA + Enzyme N6-(dihydrolipoyl)lysine. Acetyl-CoA + Enzyme N6-(dihydrolipoyl)lysine <=> CoA + [Dihydrolipoyllysine-residue acetyltransferase] S-acetyldihydrolipoyllysine (R02569, EC 2.3.1.12). Catalysed by pyruvate dehydrogenase E2 component (dihydrolipoyllysine-residue acetyltransferase): KMZ68_14625.
  Alternative to steps 1-3: Pyruvate <=> Acetyl-CoA. Pyruvate + CoA + NAD+ <=> Acetyl-CoA + CO2 + NADH + H+ (R00209, EC 1.2.1.104). Catalysed by pyruvate dehydrogenase E1 component subunit alpha: pdhA; pyruvate dehydrogenase E1 component subunit beta: KMZ68_07380, KMZ68_14635; pyruvate dehydrogenase E1 component: KMZ68_09050; dihydrolipoyl dehydrogenase: KMZ68_01915, lpdA; pyruvate dehydrogenase E2 component (dihydrolipoyllysine-residue acetyltransferase): KMZ68_14625. Alternatively: 2 Reduced ferredoxin + Acetyl-CoA + CO2 + 2 H+ <=> 2 Oxidized ferredoxin + Pyruvate + CoA (R01196, EC 1.2.7.11). Catalysed by 2-oxoglutarate/2-oxoacid ferredoxin oxidoreductase subunit alpha: KMZ68_06505; 2-oxoglutarate/2-oxoacid ferredoxin oxidoreductase subunit beta: KMZ68_06500.
(4) Enzyme N6-(dihydrolipoyl)lysine <=> Enzyme N6-(lipoyl)lysine. Reaction R07618 (KMZ68_01915, lpdA), as in step 6 of reaction sequence 4.

[Reaction sequence 28]
(1) Phosphatidylethanolamine <=> Phosphatidyl-N-methylethanolamine. S-Adenosyl-L-methionine + Phosphatidylethanolamine <=> S-Adenosyl-L-homocysteine + Phosphatidyl-N-methylethanolamine (R02056, EC 2.1.1.17). Catalysed by phosphatidylethanolamine/phosphatidyl-N-methylethanolamine N-methyltransferase: KMZ68_00755, KMZ68_21145.
(2) Phosphatidyl-N-methylethanolamine <=> Phosphatidyl-N-dimethylethanolamine. S-Adenosyl-L-methionine + Phosphatidyl-N-methylethanolamine <=> S-Adenosyl-L-homocysteine + Phosphatidyl-N-dimethylethanolamine (R03424, EC 2.1.1.71). Catalysed by phosphatidylethanolamine/phosphatidyl-N-methylethanolamine N-methyltransferase: KMZ68_00755, KMZ68_21145.
(3) Phosphatidyl-N-dimethylethanolamine <=> Phosphatidylcholine. S-Adenosyl-L-methionine + Phosphatidyl-N-dimethylethanolamine <=> S-Adenosyl-L-homocysteine + Phosphatidylcholine (R01320, EC 2.1.1.71). Catalysed by phosphatidylethanolamine/phosphatidyl-N-methylethanolamine N-methyltransferase: KMZ68_00755, KMZ68_21145.

[Reaction sequence 29]
(1) Carbamoyl phosphate + L-Ornithine <=> L-Citrulline. Carbamoyl phosphate + L-Ornithine <=> Orthophosphate + L-Citrulline (R01398, EC 2.1.3.3). Catalysed by ornithine carbamoyltransferase: argF (KMZ68_03545).
(2) L-Citrulline + L-Aspartate <=> N-(L-Arginino)succinate. ATP + L-Citrulline + L-Aspartate <=> AMP + Diphosphate + N-(L-Arginino)succinate (R01954, EC 6.3.4.5). Catalysed by argininosuccinate synthase: argG (KMZ68_01520).
(3) N-(L-Arginino)succinate <=> L-Arginine + Fumarate. N-(L-Arginino)succinate <=> Fumarate + L-Arginine (R01086, EC 4.3.2.1). Catalysed by argininosuccinate lyase: argH (KMZ68_04600).

[Reaction sequence 30]
(1) L-Serine <=> O-Acetyl-L-serine. L-Serine + Acetyl-CoA <=> O-Acetyl-L-serine + CoA (R00586, EC 2.3.1.30). Catalysed by serine O-acetyltransferase: KMZ68_04990, cysE (KMZ68_17185).
(2) O-Acetyl-L-serine + Hydrogen sulfide <=> L-Cysteine. O-Acetyl-L-serine + Hydrogen sulfide <=> L-Cysteine + Acetate (R00897, EC 2.5.1.47). Catalysed by cysteine synthase: cysK (KMZ68_04440), KMZ68_13475, cysK (KMZ68_14295).

[Reaction sequence 31 (genes listed for only part of it)]
(1) IMP <=> N6-(1,2-Dicarboxyethyl)-AMP. Reaction R01135.
(2) N6-(1,2-Dicarboxyethyl)-AMP <=> AMP. Reaction R01083.
(3) AMP <=> ADP. ATP + AMP <=> 2 ADP (R00127, EC 2.7.4.3). Catalysed by adenylate kinase: KMZ68_16570.
(4) ADP <=> ATP. ATP + NDP <=> ADP + Nucleoside triphosphate (R00331, EC 2.7.4.6). Catalysed by nucleoside-diphosphate kinase: ndk (KMZ68_12070).

[Reaction sequence 32]
(1) L-Glutamate <=> gamma-L-Glutamyl-L-cysteine. ATP + L-Glutamate + L-Cysteine <=> ADP + Orthophosphate + gamma-L-Glutamyl-L-cysteine (R00894, EC 6.3.2.2). Catalysed by glutamate---cysteine ligase: KMZ68_03855.
(2) gamma-L-Glutamyl-L-cysteine <=> Glutathione. ATP + gamma-L-Glutamyl-L-cysteine + Glycine <=> ADP + Orthophosphate + Glutathione (R00497, EC 6.3.2.3). Catalysed by glutathione synthase: gshB (KMZ68_00825).

[Reaction sequence 33 (genes listed for only part of it)]
(1) Sulfate <=> Adenylyl sulfate. ATP + Sulfate <=> Diphosphate + Adenylyl sulfate (R00529, EC 2.7.7.4). Catalysed by bifunctional enzyme CysN/CysC: cysC (KMZ68_23250); sulfate adenylyltransferase subunit 2: KMZ68_23245.
(2) Adenylyl sulfate <=> 3'-Phosphoadenylyl sulfate. ATP + Adenylyl sulfate <=> ADP + 3'-Phosphoadenylyl sulfate (R00509, EC 2.7.1.25). Catalysed by bifunctional enzyme CysN/CysC: cysC.
(3) 3'-Phosphoadenylyl sulfate <=> Sulfite. Reaction R02021.
(4) Sulfite <=> Hydrogen sulfide. Reaction R00858 or R00859.

[Reaction sequence 34 (genes listed for only part of it)]
(1) Phosphatidate <=> CDP-diacylglycerol. Reaction R01799.
(2) CDP-diacylglycerol <=> Phosphatidylserine. CDP-diacylglycerol + L-Serine <=> CMP + Phosphatidylserine (R01800, EC 2.7.8.8). Catalysed by CDP-diacylglycerol---serine O-phosphatidyltransferase: pssA (KMZ68_10830).
(3) Phosphatidylserine <=> Phosphatidylethanolamine. Phosphatidylserine <=> Phosphatidylethanolamine + CO2 (R02055, EC 4.1.1.65). Catalysed by phosphatidylserine decarboxylase: psd (KMZ68_21130).

[Reaction sequence 35]
(1) (S)-Malate <=> Pyruvate + CO2. (S)-Malate + NADP+ <=> Pyruvate + CO2 + NADPH + H+ (R00216, EC 1.1.1.40). Catalysed by malate dehydrogenase (oxaloacetate-decarboxylating)(NADP+): KMZ68_12165, KMZ68_19630.
(2) Pyruvate <=> Phosphoenolpyruvate. ATP + Pyruvate + Orthophosphate <=> AMP + Phosphoenolpyruvate + Diphosphate (R00206, EC 2.7.9.1). Catalysed by pyruvate, orthophosphate dikinase: ppdK (KMZ68_07840), KMZ68_13045.

[Reaction sequence 36]
(1) L-Proline <=> (S)-1-Pyrroline-5-carboxylate. L-Proline + Quinone <=> (S)-1-Pyrroline-5-carboxylate + Hydroquinone (R01253, EC 1.5.5.2). Catalysed by RHH-type transcriptional regulator, proline utilization regulon repressor / proline dehydrogenase / delta 1-pyrroline-5-carboxylate dehydrogenase: putA (KMZ68_05835).
(2) (S)-1-Pyrroline-5-carboxylate <=> L-Glutamate 5-semialdehyde. L-Glutamate 5-semialdehyde <=> (S)-1-Pyrroline-5-carboxylate + H2O (R03314). Non-enzymatic.
(3) L-Glutamate 5-semialdehyde <=> L-Glutamate. L-Glutamate 5-semialdehyde + NADP+ + H2O <=> L-Glutamate + NADPH + H+ (R13148, EC 1.2.1.88). Catalysed by RHH-type transcriptional regulator, proline utilization regulon repressor / proline dehydrogenase / delta 1-pyrroline-5-carboxylate dehydrogenase: putA.

[Reaction sequence 37 (genes listed for only part of it)]
(1) Acetyl-CoA <=> Pyruvate. Reaction R01196 (KMZ68_06505, KMZ68_06500), as in the alternative to steps 1-3 of reaction sequence 27.
(2) Pyruvate <=> Phosphoenolpyruvate. ATP + Pyruvate + H2O <=> AMP + Phosphoenolpyruvate + Orthophosphate (R00199, EC 2.7.9.2). Catalysed by pyruvate, water dikinase: ppsA (KMZ68_08515). Alternatively: Reaction R00206 (ppdK, KMZ68_13045), as in step 2 of reaction sequence 35.
(3) Phosphoenolpyruvate <=> Oxaloacetate. Orthophosphate + Oxaloacetate <=> H2O + Phosphoenolpyruvate + CO2 (R00345, EC 4.1.1.31). Catalysed by phosphoenolpyruvate carboxylase: ppc (KMZ68_09550).
(4) Oxaloacetate <=> (S)-Malate. Reaction R00342 (mdh), as in step 10 of reaction sequence 4.
(5) (S)-Malate <=> Fumarate. Reaction R01082 (KMZ68_18160, fumC), as in step 9 of reaction sequence 4.
(6) Fumarate <=> Succinate. Reaction R02164 (KMZ68_01555, KMZ68_01550, sdhC, sdhD), as in step 8 of reaction sequence 4.
(7) Succinate <=> Succinyl-CoA. Reaction R00405 (sucD, sucC), as in step 7 of reaction sequence 4.
(8) Succinyl-CoA <=> 2-Oxoglutarate. Reaction R01197 (KMZ68_06505, KMZ68_06500), as in the alternative to steps 4-5 of reaction sequence 4.
(9) 2-Oxoglutarate <=> Isocitrate. Reaction R00267 (KMZ68_17930), as in step 3 of reaction sequence 4.
(10) Isocitrate <=> cis-Aconitate. Reaction R01900 (acnA), as in step 2 of reaction sequence 4.
(11) cis-Aconitate <=> Citrate. Reaction R01325 (acnA), as in step 2 of reaction sequence 4.
(12) Citrate <=> (3S)-Citryl-CoA. Reaction R01322.

Name of this pathway: Metabolic pathways - Bradyrhizobium sediminis
KEGG pathway bsei01100
